Methionine and cysteine metabolism in Enterococcus faecalis B1505
Subsystem of AGORA2 Enterococcus faecalis B1505, a genome-scale metabolic model of Enterococcus faecalis B1505, version 2.01. It holds 11 reactions and 16 genes.

1. S-adenosylhomocysteine nucleosidase reversible (AHCYSNS_r), EC 3.2.2.9
   S-Adenosyl-L-homocysteine + Water <-> Adenine + S-Ribosyl-L-homocysteine  (cytosol)
   Genes: S95_RS16345 and S95_RS16345

2. S-ribosylhomocysteine cleavage enzyme (RHCCE), EC 4.4.1.21
   S-Ribosyl-L-homocysteine -> 4,5-dihydroxy-2,3-pentanedione + L-homocysteine  (cytosol)
   Genes: S95_RS09865

3. Cystathionine Beta-Synthase (CYSTS), EC 4.2.1.22
   L-homocysteine + L-serine -> L-cystathionine + Water  (cytosol)
   Genes: 1157343.3.1515_5.peg or 1157343.3.279_8.peg

4. Cystathionine G-Lyase (CYSTGL), EC 4.4.1.1
   L-cystathionine + Water -> 2-Oxobutanoate + L-cysteine + Ammonium  (cytosol)
   Genes: S95_RS05535

5. Cysteine Desulfhydrase (CYSDS), EC 4.4.1.1
   L-cysteine + Water -> Hydrogen sulfide + Ammonium + Pyruvate  (cytosol)
   Genes: S95_RS05535 or (S95_RS19430 or S95_RS17305)

6. cysteine synthase (CYSS), EC 2.5.1.47
   O-Acetyl-L-serine + Hydrogen sulfide -> Acetate + L-cysteine + proton  (cytosol)
   Genes: 1157343.3.1515_5.peg or 1157343.3.279_8.peg

7. cysteine synthase (Thiosulfate) (CYSS3r), EC 2.5.1.47
   O-Acetyl-L-serine + Reduced thioredoxin + thiosulfate(2-) <-> Acetate + L-cysteine + proton + Sulfite + Oxidized thioredoxin  (cytosol)
   Genes: S95_RS11815

8. L-methionine-S-oxide reductase, reversible (METSOXR1r), EC 1.8.4.13, 1.8.4.14
   L-Methionine Sulfoxide + Reduced thioredoxin <-> Water + L-methionine + Oxidized thioredoxin  (cytosol)
   Genes: S95_RS12270

9. Methionine Adenosyltransferase (METAT), EC 2.5.1.6
   ATP + Water + L-methionine -> S-Adenosyl-L-methionine + hydrogenphosphate + Diphosphate  (cytosol)
   Genes: S95_RS07885

10. Serine acetyltransferase (EC 2.3.1.30) (SERATi)
   Acetyl-CoA + L-serine -> O-Acetyl-L-serine + Coenzyme A  (cytosol)
   Genes: 1157343.3.1082_3.peg or 1157343.3.87_1.peg

11. L-Serine Ammonia-Lyase Ec:4.3.1.17 (r0060)
   L-serine -> Ammonium + Pyruvate  (cytosol)
   Genes: (S95_RS16465 or S95_RS04740) and (S95_RS16460 or S95_RS04735)

Genes: S95_RS16345, S95_RS05535, S95_RS19430, S95_RS17305, 1157343.3.1515_5.peg, 1157343.3.279_8.peg, S95_RS11815, S95_RS07885, S95_RS12270, S95_RS09865, 1157343.3.1082_3.peg, 1157343.3.87_1.peg, S95_RS16465, S95_RS04740, S95_RS16460, S95_RS04735